UDP-N-acetyl-beta-L-fucosamine biosynthesis in Segatella copri DSM 18205
Subsystem of Generated by homology with MetaCyc database (JunGeng/Microbiota-D3), a genome-scale metabolic model of Segatella copri DSM 18205. It holds 4 reactions and 3 genes.

- UDP-N-acetyl-alpha-D-glucosamine => UDP-2-acetamido-2,6-dideoxy-beta-L-arabino-hex-4-ulose + H2O in the system. UDP-N-acetylglucosamine 4,6-dehydratase;UDP-N-acetylglucosamine 4,6-dehydratase (configuration-inverting) (EC 4.2.1.115), encoded by LK433_RS14505 [WP_006848644.1].
- UDP-2-acetamido-2,6-dideoxy-beta-L-arabino-hex-4-ulose => UDP-2-acetamido-2,6-dideoxy-beta-L-lyxo-4-hexulose in the system. UDP-2-acetamido-2,6-dideoxy-beta-L-arabino-hex-4-ulose 3-epimerase, encoded by LK433_RS14510 [WP_006848645.1]. PMID 12464616.
- UDP-N-acetyl-beta-L-pneumosamine + NAD(P)+ <=> UDP-2-acetamido-2,6-dideoxy-beta-L-lyxo-4-hexulose + NADH-P-OR-NOP + H+ in the system. UDP-2-acetamido-2,6-dideoxy-beta-L-talose dehydrogenase, encoded by LK433_RS14510 [WP_006848645.1]. PMID 12464616.
- UDP-N-acetyl-beta-L-pneumosamine => UDP-N-acetyl-beta-L-fucosamine in the system. UDP-2-acetamido-2,6-dideoxy-beta-L-talose 2-epimerase (EC 5.1.3.28), encoded by LK433_RS14515 [WP_040553530.1]. PMID 12464616.